Starch and sucrose metabolism in Paracoccus denitrificans
Subsystem of Paracoccus_MinimalMedia_sMMO (Riemer1818/cattlelyst_models_2021), a genome-scale metabolic model of Paracoccus denitrificans. It holds 7 reactions and 5 genes.
The model file names no subsystems; reactions are grouped by the subsystem or pathway that their identifiers have in BiGG, VMH, KEGG or MetaCyc, so a group may be only a fragment of its pathway.

1. Maltose alpha-D-glucosylmutase (rxn01134_c0), EC 5.4.99.16
   Maltose <=> TRHL  (cytosol_0)
   Genes: fig|266.10.peg.2845

2. ATP alpha D glucose 1 phosphate adenylyltransferase (rxn00695_c0), EC 2.7.7.27
   ATP + Glucose-1-phosphate <=> PPi + ADPglucose  (cytosol_0)
   Genes: fig|266.10.peg.3583 and unknown gene

3. UDPglucuronate 4-epimerase (rxn01008_c0), EC 5.1.3.6
   UDPglucuronate <=> UDPgalacturonate  (cytosol_0)
   Genes: fig|266.10.peg.4952

4. Amylomaltase (maltotriose) (rxn08126_c0), EC 2.4.1.25, 2.4.1.8, 3.2.1.20
   Maltose + Amylotriose <=> D-Glucose + Maltotetraose  (cytosol_0)
   Genes: fig|266.10.peg.3580

5. Amylomaltase (maltotetraose) (rxn08127_c0), EC 2.4.1.25, 2.4.1.8, 3.2.1.20
   Maltose + Maltotetraose <=> D-Glucose + Maltopentaose  (cytosol_0)
   Genes: fig|266.10.peg.3580

6. Amylomaltase (maltopentaose) (rxn08128_c0), EC 2.4.1.25, 2.4.1.8, 3.2.1.20
   Maltose + Maltopentaose <=> D-Glucose + Maltohexaose  (cytosol_0)
   Genes: fig|266.10.peg.3580

7. GTP:alpha-D-glucose-1-phosphate guanylyltransferase (rxn00700_c0), EC 2.7.7.34
   GTP + Glucose-1-phosphate <=> PPi + GDP-glucose  (cytosol_0)
   Genes: fig|266.10.peg.5078

Genes: fig|266.10.peg.3580, fig|266.10.peg.2845, fig|266.10.peg.3583, fig|266.10.peg.4952, fig|266.10.peg.5078